The Consensus Genome-Scale Metabolic Model of Yeast (hongzhonglu/digital_cell_course): Ubiquinone and other terpenoid-quinone biosynthesis
Organism: Saccharomyces cerevisiae S288C
3 reactions.

reaction | equation | compartment | EC | gene rule | PMID
r_0070: 4-hydroxybenzoate formation | 4-hydroxybenzoyl-CoA + H2O => 4-hydroxybenzoate + CoA + H+ | mitochondrion | - | - | 11583838
r_0461: geranylgeranyltranstransferase | geranylgeranyl diphosphate + isopentenyl diphosphate => diphosphate + pentaprenyl diphosphate | cytoplasm | - | - | 15792955
r_1685: chorismate pyruvate lyase | chorismate => 4-hydroxybenzoate + pyruvate | cytoplasm | - | - | -